Pathway: Folate biosynthesis - Candidatus Endomicrobiellum trichonymphae Rs-D17
KEGG pathway eti00790
Organism: Candidatus Endomicrobiellum trichonymphae Rs-D17 (Prokaryotes > Bacteria > Elusimicrobiota > Endomicrobiellum)
The steps and any description are KEGG's general ones. This genome's genes are matched to them by orthology.
Only part of this genome's gene assignments is listed here.
Class: Metabolism > Metabolism of cofactors and vitamins

Tetrahydrobiopterin biosynthesis, GTP => BH4 (module M00842, partly present):
1. GTP => Formamidopyrimidine nucleoside triphosphate. GTP + H2O <=> Formamidopyrimidine nucleoside triphosphate (R00428, EC 3.5.4.16). Catalysed by GTP cyclohydrolase IA: folE (RSTT_185).
2. Formamidopyrimidine nucleoside triphosphate => 2,5-Diaminopyrimidine nucleoside triphosphate. Formamidopyrimidine nucleoside triphosphate + H2O <=> 2,5-Diaminopyrimidine nucleoside triphosphate + Formate (R05046, EC 3.5.4.16). Catalysed by GTP cyclohydrolase IA: folE.
3. 2,5-Diaminopyrimidine nucleoside triphosphate <=> 2,5-Diamino-6-(5'-triphosphoryl-3',4'-trihydroxy-2'-oxopentyl)-amino-4-oxopyrimidine (R05048, EC 3.5.4.16). Catalysed by GTP cyclohydrolase IA: folE.
4. 2,5-Diamino-6-(5'-triphosphoryl-3',4'-trihydroxy-2'-oxopentyl)-amino-4-oxopyrimidine => 7,8-Dihydroneopterin 3'-triphosphate. 7,8-Dihydroneopterin 3'-triphosphate + H2O <=> 2,5-Diamino-6-(5'-triphosphoryl-3',4'-trihydroxy-2'-oxopentyl)-amino-4-oxopyrimidine (R04639, EC 3.5.4.16). Catalysed by GTP cyclohydrolase IA: folE.
5. 7,8-Dihydroneopterin 3'-triphosphate => 6-Pyruvoyltetrahydropterin. 7,8-Dihydroneopterin 3'-triphosphate <=> 6-Pyruvoyltetrahydropterin + Triphosphate (R04286, EC 4.2.3.12). Catalysed by 6-pyruvoyltetrahydropterin/6-carboxytetrahydropterin synthase: ptpS (RSTT_640).
6. 6-Pyruvoyltetrahydropterin => Tetrahydrobiopterin. Reaction R08208.

Further reactions:
- 6-(Hydroxymethyl)-7,8-dihydropterin => 6-Hydroxymethyl-7,8-dihydropterin diphosphate. ATP + 6-(Hydroxymethyl)-7,8-dihydropterin <=> AMP + 6-Hydroxymethyl-7,8-dihydropterin diphosphate (R03503, EC 2.7.6.3). Catalysed by 2-amino-4-hydroxy-6-hydroxymethyldihydropteridine diphosphokinase: folK (RSTT_174).
- 6-(Hydroxymethyl)-7,8-dihydropterin => Dihydropteroate. 6-(Hydroxymethyl)-7,8-dihydropterin + 4-Aminobenzoate <=> Dihydropteroate + H2O (R03066, EC 2.5.1.15). Catalysed by dihydropteroate synthase: folP (RSTT_186).
- 6-Hydroxymethyl-7,8-dihydropterin diphosphate => Dihydropteroate. 6-Hydroxymethyl-7,8-dihydropterin diphosphate + 4-Aminobenzoate <=> Diphosphate + Dihydropteroate (R03067, EC 2.5.1.15). Catalysed by dihydropteroate synthase: folP.
- Dihydropteroate => Dihydrofolate. ATP + Dihydropteroate + L-Glutamate <=> ADP + Orthophosphate + Dihydrofolate (R02237, EC 6.3.2.12, 6.3.2.17). Catalysed by dihydrofolate synthase / folylpolyglutamate synthase: folC (RSTT_370).
- GTP => 2,5-Diamino-6-(5-phospho-D-ribosylamino)pyrimidin-4(3H)-one. GTP + 4 H2O <=> Formate + 2,5-Diamino-6-(5-phospho-D-ribosylamino)pyrimidin-4(3H)-one + 2 Orthophosphate (R00425, EC 3.5.4.25). Catalysed by 3,4-dihydroxy 2-butanone 4-phosphate synthase / GTP cyclohydrolase II: ribAB (RSTT_496).
- 7,8-Dihydroneopterin 3'-triphosphate => 6-Carboxy-5,6,7,8-tetrahydropterin. 7,8-Dihydroneopterin 3'-triphosphate + H2O <=> 6-Carboxy-5,6,7,8-tetrahydropterin + Acetaldehyde + Triphosphate (R09959, EC 4.1.2.50). Catalysed by 6-pyruvoyltetrahydropterin/6-carboxytetrahydropterin synthase: ptpS.
- Tetrahydrofolate <=> THF-L-glutamate. ATP + Tetrahydrofolate + L-Glutamate <=> ADP + Orthophosphate + THF-L-glutamate (R00942, EC 6.3.2.17). Catalysed by dihydrofolate synthase / folylpolyglutamate synthase: folC.
- THF-polyglutamate <=> THF-polyglutamate. ATP + THF-polyglutamate(n) + L-Glutamate <=> ADP + Orthophosphate + THF-polyglutamate(n+1) (R04241, EC 6.3.2.17). Catalysed by dihydrofolate synthase / folylpolyglutamate synthase: folC.
